# Degradation of flavonoids - Devosia sp. I507
KEGG pathway dei00946
Organism: Devosia sp. I507 (Prokaryotes > Bacteria > Alphaproteobacteria > Devosia)
Genes are placed on KEGG's reference pathway by orthology. The organism may not use every step.
Class: Metabolism > Biosynthesis of other secondary metabolites

Reactions
  Daidzin => Daidzein. Daidzin + H2O <=> Daidzein + beta-D-Glucose (R13051, EC 3.2.1.21). Catalysed by beta-glucosidase: C4375_18445; beta-glucosidase: C4375_03310.
  Genistin => Genistein. Genistin + H2O <=> Genistein + beta-D-Glucose (R13052, EC 3.2.1.21). Catalysed by beta-glucosidase: C4375_18445; beta-glucosidase: C4375_03310.
  Rutin => Isoquercitrin. Rutin + H2O <=> Isoquercitrin + beta-L-Rhamnose (R13063, EC 3.2.1.40). Catalysed by alpha-L-rhamnosidase: C4375_02420.
  Isoquercitrin => Quercetin. Isoquercitrin + H2O <=> Quercetin + beta-D-Glucose (R13065, EC 3.2.1.21). Catalysed by beta-glucosidase: C4375_18445; beta-glucosidase: C4375_03310.
  Naringin => Naringenin 7-O-beta-D-glucoside. Naringin + H2O <=> Naringenin 7-O-beta-D-glucoside + beta-L-Rhamnose (R13064, EC 3.2.1.40). Catalysed by alpha-L-rhamnosidase: C4375_02420.
  Naringenin 7-O-beta-D-glucoside => Naringenin. Naringenin 7-O-beta-D-glucoside + H2O <=> Naringenin + beta-D-Glucose (R13081, EC 3.2.1.21). Catalysed by beta-glucosidase: C4375_18445; beta-glucosidase: C4375_03310.
